Model Exported from COBRA Toolbox (emilpaulitz/PCM): Salicylic acid biosynthesis
Organism: an organism or community that the file does not name
5 reactions and 2 genes.

- 2 H+, proton + Chorismate => Isochorismate in the chloroplast. chorismate hydroxymutase, encoded by ATAre_1_1G27410.
- Isochorismate => 2 H+, proton + Chorismate in the chloroplast. chorismate hydroxymutase (reversible), encoded by ATAre_1_1G27410.
- 2 H+, proton + Chorismate => Isochorismate in the chloroplast. chorismate hydroxymutase, encoded by ATAre_1_1G65880.
- Isochorismate => 2 H+, proton + Chorismate in the chloroplast. chorismate hydroxymutase (reversible), encoded by ATAre_1_1G65880.
- Isochorismate [chloroplast] => Isochorismate [cytosol]. Isochorismate transporter, precursor for SA production, no gene assigned.